A KEGG organism pathway
Organism: Pasteurella multocida subsp. multocida HN06 (Prokaryotes > Bacteria > other Gammaproteobacteria > Pasteurella)
The steps and any description are KEGG's general ones. This genome's genes are matched to them by orthology.

Reactions:
L-Tyrosine => L-Tyrosyl-tRNA(Tyr). ATP + L-Tyrosine + tRNA(Tyr) <=> AMP + Diphosphate + L-Tyrosyl-tRNA(Tyr) (R02918, EC 6.1.1.1). Catalysed by tyrosyl-tRNA synthetase: tyrS (PMCN06_0819).
L-Alanine => L-Alanyl-tRNA. ATP + L-Alanine + tRNA(Ala) <=> AMP + Diphosphate + L-Alanyl-tRNA (R03038, EC 6.1.1.7). Catalysed by alanyl-tRNA synthetase: alaS (PMCN06_1952).
L-Arginine => L-Arginyl-tRNA(Arg). ATP + L-Arginine + tRNA(Arg) <=> AMP + Diphosphate + L-Arginyl-tRNA(Arg) (R03646, EC 6.1.1.19). Catalysed by arginyl-tRNA synthetase: rarS (PMCN06_0581).
L-Asparagine => L-Asparaginyl-tRNA(Asn). ATP + L-Asparagine + tRNA(Asn) <=> AMP + Diphosphate + L-Asparaginyl-tRNA(Asn) (R03648, EC 6.1.1.22). Catalysed by asparaginyl-tRNA synthetase: asnS (PMCN06_0673).
L-Cysteine => L-Cysteinyl-tRNA(Cys). ATP + L-Cysteine + tRNA(Cys) <=> AMP + Diphosphate + L-Cysteinyl-tRNA(Cys) (R03650, EC 6.1.1.16). Catalysed by cysteinyl-tRNA synthetase: cysS (PMCN06_0287).
L-Glutamine => Glutaminyl-tRNA. ATP + L-Glutamine + tRNA(Gln) <=> AMP + Diphosphate + Glutaminyl-tRNA (R03652, EC 6.1.1.18). Catalysed by glutaminyl-tRNA synthetase: glnS (PMCN06_0555).
Glycine => Glycyl-tRNA(Gly). ATP + Glycine + tRNA(Gly) <=> AMP + Diphosphate + Glycyl-tRNA(Gly) (R03654, EC 6.1.1.14). Catalysed by glycyl-tRNA synthetase alpha chain: glyQ (PMCN06_0130); glycyl-tRNA synthetase beta chain: glyS (PMCN06_0126).
L-Histidine => L-Histidyl-tRNA(His). ATP + L-Histidine + tRNA(His) <=> AMP + Diphosphate + L-Histidyl-tRNA(His) (R03655, EC 6.1.1.21). Catalysed by histidyl-tRNA synthetase: hisS (PMCN06_1313).
L-Isoleucine => L-Isoleucyl-tRNA(Ile). ATP + L-Isoleucine + tRNA(Ile) <=> AMP + Diphosphate + L-Isoleucyl-tRNA(Ile) (R03656, EC 6.1.1.5). Catalysed by isoleucyl-tRNA synthetase: ileS (PMCN06_2196).
L-Leucine => L-Leucyl-tRNA. ATP + L-Leucine + tRNA(Leu) <=> AMP + Diphosphate + L-Leucyl-tRNA (R03657, EC 6.1.1.4). Catalysed by leucyl-tRNA synthetase: leuS (PMCN06_2249).
L-Lysine => L-Lysyl-tRNA. ATP + L-Lysine + tRNA(Lys) <=> AMP + Diphosphate + L-Lysyl-tRNA (R03658, EC 6.1.1.6). Catalysed by lysyl-tRNA synthetase, class II: lysU (PMCN06_1111).
L-Methionine => L-Methionyl-tRNA. ATP + L-Methionine + tRNA(Met) <=> AMP + Diphosphate + L-Methionyl-tRNA (R03659, EC 6.1.1.10). Catalysed by methionyl-tRNA synthetase: metG (PMCN06_0325).
L-Methionyl-tRNA + 10-Formyltetrahydrofolate <=> Tetrahydrofolate + N-Formylmethionyl-tRNA (R03940, EC 2.1.2.9). Catalysed by methionyl-tRNA formyltransferase: fmt (PMCN06_1822).
L-Phenylalanine => L-Phenylalanyl-tRNA(Phe). ATP + L-Phenylalanine + tRNA(Phe) <=> AMP + Diphosphate + L-Phenylalanyl-tRNA(Phe) (R03660, EC 6.1.1.20). Catalysed by phenylalanyl-tRNA synthetase alpha chain: pheS (PMCN06_0661); phenylalanyl-tRNA synthetase beta chain: pheT (PMCN06_0659).
L-Proline => L-Prolyl-tRNA(Pro). ATP + L-Proline + tRNA(Pro) <=> AMP + Diphosphate + L-Prolyl-tRNA(Pro) (R03661, EC 6.1.1.15). Catalysed by prolyl-tRNA synthetase: proS (PMCN06_1620).
L-Serine => L-Seryl-tRNA(Ser). ATP + L-Serine + tRNA(Ser) <=> AMP + Diphosphate + L-Seryl-tRNA(Ser) (R03662, EC 6.1.1.11). Catalysed by seryl-tRNA synthetase: serS (PMCN06_1035).
L-Threonine => L-Threonyl-tRNA(Thr). ATP + L-Threonine + tRNA(Thr) <=> AMP + Diphosphate + L-Threonyl-tRNA(Thr) (R03663, EC 6.1.1.3). Catalysed by threonyl-tRNA synthetase: thrS (PMCN06_0624).
L-Tryptophan => L-Tryptophanyl-tRNA(Trp). ATP + L-Tryptophan + tRNA(Trp) <=> AMP + Diphosphate + L-Tryptophanyl-tRNA(Trp) (R03664, EC 6.1.1.2). Catalysed by tryptophanyl-tRNA synthetase: trpS (PMCN06_1887).
L-Valine => L-Valyl-tRNA(Val). ATP + L-Valine + tRNA(Val) <=> AMP + Diphosphate + L-Valyl-tRNA(Val) (R03665, EC 6.1.1.9). Catalysed by valyl-tRNA synthetase: valS (PMCN06_0889).
L-Aspartate => L-Aspartyl-tRNA(Asp). tRNA(Asp) + L-Aspartate + ATP <=> L-Aspartyl-tRNA(Asp) + Diphosphate + AMP (R05577, EC 6.1.1.12). Catalysed by aspartyl-tRNA synthetase: aspS (PMCN06_0247).
L-Glutamate => L-Glutamyl-tRNA(Glu). tRNA(Glu) + L-Glutamate + ATP <=> L-Glutamyl-tRNA(Glu) + Diphosphate + AMP (R05578, EC 6.1.1.17). Catalysed by glutamyl-tRNA synthetase: gltX (PMCN06_0042).
L-Serine => L-Seryl-tRNA(Sec). ATP + L-Serine + tRNA(Sec) <=> AMP + Diphosphate + L-Seryl-tRNA(Sec) (R08218, EC 6.1.1.11). Catalysed by seryl-tRNA synthetase: serS.
L-Seryl-tRNA(Sec) => L-Selenocysteinyl-tRNA(Sec). L-Seryl-tRNA(Sec) + Selenophosphoric acid <=> L-Selenocysteinyl-tRNA(Sec) + Orthophosphate (R08219, EC 2.9.1.1). Catalysed by L-seryl-tRNA(Ser) seleniumtransferase: selA (PMCN06_1589).

Other genes on the map:
PMCN06_t05: tRNA-Ala [K14218]
PMCN06_t18: tRNA-Ala [K14218]
PMCN06_t34: tRNA-Ala [K14218]
PMCN06_t53: tRNA-Ala [K14218]
PMCN06_t07: tRNA-Arg [K14219]
PMCN06_t08: tRNA-Arg [K14219]
PMCN06_t22: tRNA-Arg [K14219]
PMCN06_t40: tRNA-Arg [K14219]
PMCN06_t21: tRNA-Asn [K14220]
PMCN06_t51: tRNA-Asn [K14220]
PMCN06_t37: tRNA-Asp [K14221]
PMCN06_t38: tRNA-Asp [K14221]
PMCN06_t54: tRNA-Asp [K14221]
PMCN06_t10: tRNA-Cys [K14222]
PMCN06_t27: tRNA-Gln [K14223]
PMCN06_t25: tRNA-Glu [K14224]
PMCN06_t48: tRNA-Glu [K14224]
PMCN06_t49: tRNA-Glu [K14224]
PMCN06_t11: tRNA-Gly [K14225]
PMCN06_t32: tRNA-Gly [K14225]
PMCN06_t33: tRNA-Gly [K14225]
PMCN06_t46: tRNA-Gly [K14225]
PMCN06_t23: tRNA-His [K14226]
PMCN06_t17: tRNA-Ile [K14227]
PMCN06_t35: tRNA-Ile [K14227]
PMCN06_t52: tRNA-Ile [K14227]
PMCN06_t09: tRNA-Leu [K14228]
PMCN06_t19: tRNA-Leu [K14228]
PMCN06_t28: tRNA-Leu [K14228]
PMCN06_t31: tRNA-Leu [K14228]
PMCN06_t36: tRNA-Leu [K14228]
PMCN06_t13: tRNA-Lys [K14229]
PMCN06_t14: tRNA-Lys [K14229]
PMCN06_t16: tRNA-Met [K14230]
PMCN06_t29: tRNA-Met [K14230]
PMCN06_t30: tRNA-Met [K14230]
PMCN06_t56: tRNA-Met [K14230]
PMCN06_t50: tRNA-Phe [K14231]
PMCN06_t24: tRNA-Pro [K14232]
PMCN06_t39: tRNA-Pro [K14232]
PMCN06_t06: tRNA-Ser [K14233]
PMCN06_t12: tRNA-Ser [K14233]
PMCN06_t15: tRNA-Ser [K14233]
PMCN06_t20: tRNA-Ser [K14233]
PMCN06_t44: tRNA-Thr [K14234]
PMCN06_t47: tRNA-Thr [K14234]
PMCN06_t55: tRNA-Trp [K14235]
PMCN06_t45: tRNA-Tyr [K14236]
PMCN06_t01: tRNA-Val [K14237]
PMCN06_t02: tRNA-Val [K14237]
PMCN06_t03: tRNA-Val [K14237]
PMCN06_t04: tRNA-Val [K14237]
PMCN06_t26: tRNA-Val [K14237]
PMCN06_t43: tRNA-Sec [K14238]

Compounds on the reference map, across all species:
L-Glutamate; Glycine; L-Alanine; L-Lysine; L-Aspartate; L-Arginine; L-Glutamine; L-Serine; L-Methionine; L-Tryptophan; L-Phenylalanine; L-Tyrosine; L-Cysteine; Tetrahydrofolate; L-Leucine; L-Histidine; L-Proline; L-Asparagine; L-Valine; L-Threonine; 10-Formyltetrahydrofolate; L-Isoleucine; L-Alanyl-tRNA; O-Phospho-L-serine; L-Lysyl-tRNA; L-Leucyl-tRNA; L-Arginyl-tRNA(Arg); Glutaminyl-tRNA; Glycyl-tRNA(Gly); L-Methionyl-tRNA; L-Seryl-tRNA(Ser); L-Valyl-tRNA(Val); L-Prolyl-tRNA(Pro); L-Tyrosyl-tRNA(Tyr); L-Aspartyl-tRNA(Asp); L-Glutamyl-tRNA(Glu); L-Histidyl-tRNA(His); L-Threonyl-tRNA(Thr); L-Cysteinyl-tRNA(Cys); L-Isoleucyl-tRNA(Ile); N-Formylmethionyl-tRNA; L-Asparaginyl-tRNA(Asn); L-Phenylalanyl-tRNA(Phe); L-Tryptophanyl-tRNA(Trp); L-Glutamyl-tRNA(Gln); L-Aspartyl-tRNA(Asn); L-Seryl-tRNA(Sec); L-Selenocysteinyl-tRNA(Sec); L-Pyrrolysine; O-Phosphoseryl-tRNA(Sec); O-Phosphoseryl-tRNA(Cys); L-Pyrrolysyl-tRNA(Pyl)

The pathway described above: Aminoacyl-tRNA biosynthesis - Pasteurella multocida subsp. multocida HN06
KEGG pathway pmv00970
Class: Genetic Information Processing > Translation
